Thiamine metabolism in Acinetobacter baumannii AB 1595 8
Subsystem of AGORA2 Acinetobacter baumannii AB 1595 8, a genome-scale metabolic model of Acinetobacter baumannii AB 1595 8, version 2.01. It holds 13 reactions and 14 genes.

1. 4-amino-5-hydroxymethyl-2-methylpyrimidine synthetase (AHMMPS)
   5-amino-1-(5-phospho-D-ribosyl)imidazole + Water → 4-Amino-5-hydroxymethyl-2-methylpyrimidine + glycolaldehyde + 0.5 O2 + hydrogenphosphate  (cytosol)
   Genes: B744_RS0101245

2. hydroxymethylpyrimidine kinase (ATP) (HMPK1), EC 2.7.1.49
   4-Amino-5-hydroxymethyl-2-methylpyrimidine + ATP → 4-Amino-2-methyl-5-phosphomethylpyrimidine + ADP + proton  (cytosol)
   Genes: B744_RS0108145

3. phosphomethylpyrimidine kinase (PMPK), EC 2.7.4.7
   4-Amino-2-methyl-5-phosphomethylpyrimidine + ATP → 2-Methyl-4-amino-5-hydroxymethylpyrimidine diphosphate + ADP  (cytosol)
   Genes: 1221248.3.1521_18.peg

4. thiamine-phosphate diphosphorylase (TMPPP), EC 2.5.1.3
   2-Methyl-4-amino-5-hydroxymethylpyrimidine diphosphate + 4-Methyl-5-(2-phosphoethyl)-thiazole + proton → Diphosphate + Thiamin monophosphate  (cytosol)
   Genes: B744_RS0111440

5. thiamine-phosphate kinase (TMPK), EC 2.7.4.16
   ATP + Thiamin monophosphate → ADP + Thiamine diphosphate  (cytosol)
   Genes: B744_RS0107100

6. Thiamine-phosphate diphosphorylase (TMPPP_1)
   2-Methyl-4-amino-5-hydroxymethylpyrimidine diphosphate + 4-Methyl-5-[2-(phosphonooxy)ethyl]-1,3-thiazole-2-carboxylate + 2 proton ⇌ Carbon dioxide + Diphosphate + Thiamin monophosphate  (cytosol)
   Genes: 1221248.3.2156_5.peg

7. 4-amino-2-methyl-5-phosphomethylpyrimidine synthetase (AMPMS2)
   5-amino-1-(5-phospho-D-ribosyl)imidazole + Water + Nicotinamide adenine dinucleotide → 4-Amino-2-methyl-5-phosphomethylpyrimidine + 2 Formate + 3 proton + Nicotinamide adenine dinucleotide - reduced  (cytosol)

8. 4-amino-2-methyl-5-phosphomethylpyrimidine synthetase (AMPMS3)
   5-amino-1-(5-phospho-D-ribosyl)imidazole + S-Adenosyl-L-methionine → 4-Amino-2-methyl-5-phosphomethylpyrimidine + carbon monoxide + 5-Deoxyadenosine + Formate + 2 proton + L-methionine  (cytosol)
   Genes: 1221248.3.236_16.peg

9. Glycine oxidase (GLYO), EC 1.4.3.19
   Glycine + O2 → Hydrogen peroxide + Iminoglycine  (cytosol)
   Genes: 1221248.3.2416.peg

10. Thiazole synthase (DXYTST)
   1-deoxy-D-xylulose 5-phosphate + Iminoglycine + Thiocarboxy-[ThiS protein] ⇌ 2-[(2R,5Z)-2-Carboxy-4-methylthiazol-5(2H)-ylidene]ethyl phosphate + 2 Water + proton + [ThiS protein]  (cytosol)
   Genes: 1221248.3.2375.peg

11. Glycine oxidase (GLYO1), EC 1.4.3.19, 1.4.3.3
   Glycine + Water + O2 → glyoxylate + Hydrogen peroxide + Ammonium  (cytosol)
   Genes: B744_RS0112785

12. hydroxyethylthiazole kinase (HETZK), EC 2.7.1.50
   4-Methyl-5-(2-hydroxyethyl)-thiazole + ATP → 4-Methyl-5-(2-phosphoethyl)-thiazole + ADP + proton  (cytosol)
   Genes: B744_RS0100895

13. thiazole phosphate synthesis (THZPSN)
   ATP + L-cysteine + 1-deoxy-D-xylulose 5-phosphate + L-tyrosine → 4-Hydroxy-benzyl alcohol + 4-Methyl-5-(2-phosphoethyl)-thiazole + L-alanine + AMP + Carbon dioxide + Water + proton + Diphosphate  (cytosol)
   Genes: unknown genes and B744_RS0109560 and unknown gene and B744_RS0112580 and B744_RS0112575